KBase model GCF_000725405.1: Propanoate metabolism
Organism: Dermacoccus nishinomiyaensis
7 reactions and 6 genes.
The model file names no subsystems; reactions are grouped by the subsystem or pathway that their identifiers have in BiGG, VMH, KEGG or MetaCyc, so a group may be only a fragment of its pathway.

reaction | equation | compartment | EC | gene rule | PMID
rxn00671_c0: 2-Methyl-3-oxopropanoate:NAD+ oxidoreductase (CoA-propanoylating) | NAD + CoA + 3-Oxo-2-methylpropanoate ⇌ NADH + CO2 + Propionyl-CoA | cytosol | 1.2.1.27 | HX89_RS01125 | -
rxn00670_c0: propanoyl-CoA:phosphate propanoyltransferase | Phosphate + Propionyl-CoA ⇌ CoA + Propionyl phosphate | cytosol | 2.3.1.-, 2.3.1.222, 2.3.1.8 | HX89_RS02085 | -
rxn00985_c0: ATP:propanoate phosphotransferase | ATP + Propionate ⇌ ADP + Propionyl phosphate | cytosol | 2.7.2.1, 2.7.2.15 | HX89_RS02090 | -
rxn00669_c0: Propanoate:CoA ligase (ADP-forming) | ATP + CoA + Propionate ⇌ ADP + Phosphate + Propionyl-CoA | cytosol | 6.2.1.13 | HX89_RS09245 and HX89_RS12260 and HX89_RS12365 | -
rxn00986_c0: ATP:propanoate adenylyltransferase | PPi + Propionyladenylate → ATP + Propionate | cytosol | 6.2.1.1, 6.2.1.17 | HX89_RS09245 and HX89_RS12260 and HX89_RS12365 | -
rxn00675_c0: Propionyladenylate:CoA propionyltransferase | CoA + Propionyladenylate → AMP + H+ + Propionyl-CoA | cytosol | 6.2.1.1, 6.2.1.17 | HX89_RS09245 and HX89_RS12260 and HX89_RS12365 | -
rxn04794_c0: propanoyl-CoA:formate C-propanoyltransferase | CoA + 2-Oxobutyrate → Formate + Propionyl-CoA | cytosol | 2.3.1.-, 2.3.1.54 | - | -

Genes: HX89_RS01125, HX89_RS02085, HX89_RS09245, HX89_RS12260, HX89_RS12365, HX89_RS02090